Pathway: Pantothenate and CoA biosynthesis - Zymomonas mobilis subsp. mobilis NCIMB 11163
KEGG pathway zmn00770
Organism: Zymomonas mobilis subsp. mobilis NCIMB 11163 (Prokaryotes > Bacteria > Alphaproteobacteria > Zymomonas)
The steps and any description are KEGG's general ones. This genome's genes are matched to them by orthology.
Class: Metabolism > Metabolism of cofactors and vitamins

## Coenzyme A biosynthesis, pantothenate => CoA (module M00120, complete in this genome)
Step 1: Pantothenate => D-4'-Phosphopantothenate. ATP + Pantothenate <=> ADP + D-4'-Phosphopantothenate (R03018, EC 2.7.1.33). Catalysed by type III pantothenate kinase: Za10_1273.
Step 2: D-4'-Phosphopantothenate => (R)-4'-Phosphopantothenoyl-L-cysteine. CTP + D-4'-Phosphopantothenate + L-Cysteine <=> CMP + Diphosphate + (R)-4'-Phosphopantothenoyl-L-cysteine (R04231, EC 6.3.2.5). Catalysed by phosphopantothenoylcysteine decarboxylase / phosphopantothenate---cysteine ligase: Za10_0139.
Step 3: (R)-4'-Phosphopantothenoyl-L-cysteine => Pantetheine 4'-phosphate. (R)-4'-Phosphopantothenoyl-L-cysteine <=> Pantetheine 4'-phosphate + CO2 (R03269, EC 4.1.1.36). Catalysed by phosphopantothenoylcysteine decarboxylase / phosphopantothenate---cysteine ligase: Za10_0139.
Step 4: Pantetheine 4'-phosphate <=> Dephospho-CoA. ATP + Pantetheine 4'-phosphate <=> Diphosphate + Dephospho-CoA (R03035, EC 2.7.7.3). Catalysed by pantetheine-phosphate adenylyltransferase: Za10_0437.
Step 5: Dephospho-CoA => CoA. ATP + Dephospho-CoA <=> ADP + CoA (R00130, EC 2.7.1.24). Catalysed by dephospho-CoA kinase: Za10_1137.

## Pantothenate biosynthesis, valine/L-aspartate => pantothenate (module M00119, partly present)
Step 1: L-Valine <=> 3-Methyl-2-oxobutanoic acid. L-Valine + 2-Oxoglutarate <=> 3-Methyl-2-oxobutanoic acid + L-Glutamate (R01214, EC 2.6.1.42). Catalysed by branched-chain amino acid aminotransferase: Za10_0386, Za10_1084.
Step 2: 3-Methyl-2-oxobutanoic acid => 2-Dehydropantoate. 5,10-Methylenetetrahydrofolate + 3-Methyl-2-oxobutanoic acid + H2O <=> Tetrahydrofolate + 2-Dehydropantoate (R01226, EC 2.1.2.11). Catalysed by 3-methyl-2-oxobutanoate hydroxymethyltransferase: Za10_1199.
Step 3: 2-Dehydropantoate <=> (R)-Pantoate. Reaction R02472. No gene is listed for this step.
Step 4: New starting compound: L-Aspartate => beta-Alanine. Reaction R00489. No gene is listed for this step.
Step 5: (R)-Pantoate + beta-Alanine => Pantothenate. ATP + (R)-Pantoate + beta-Alanine <=> AMP + Diphosphate + Pantothenate (R02473, EC 6.3.2.1). Catalysed by pantoate--beta-alanine ligase: Za10_1198.

## Further reactions
  Pantetheine 4'-phosphate <=> Dephospho-CoA. Dephospho-CoA + H2O <=> Pantetheine 4'-phosphate + AMP (R03036, EC 3.6.1.9). Catalysed by nucleoside triphosphate diphosphatase: Za10_0223.
  CoA + Apo-[acyl-carrier protein] => Acyl-carrier protein + Adenosine 3',5'-bisphosphate. CoA + Apo-[acyl-carrier protein] <=> Adenosine 3',5'-bisphosphate + Acyl-carrier protein (R01625, EC 2.7.8.7). Catalysed by holo-[acyl-carrier protein] synthase: Za10_1511.
  Pyruvate => (S)-2-Acetolactate. (S)-2-Acetolactate + CO2 <=> 2 Pyruvate (R00226, EC 2.2.1.6). Catalysed by acetolactate synthase I/II/III large subunit: Za10_0187, Za10_0580; acetolactate synthase I/III small subunit: Za10_0186.
  (S)-2-Acetolactate => (R)-2,3-Dihydroxy-3-methylbutanoate. (R)-2,3-Dihydroxy-3-methylbutanoate + NADP+ <=> (S)-2-Acetolactate + NADPH + H+ (R04439, EC 1.1.1.86). Catalysed by ketol-acid reductoisomerase: Za10_0185.
  (R)-2,3-Dihydroxy-3-methylbutanoate => 3-Methyl-2-oxobutanoic acid. (R)-2,3-Dihydroxy-3-methylbutanoate <=> 3-Methyl-2-oxobutanoic acid + H2O (R04441, EC 4.2.1.9). Catalysed by dihydroxy-acid dehydratase: Za10_1440.
  Pantetheine => Pantetheine 4'-phosphate. ATP + Pantetheine <=> ADP + Pantetheine 4'-phosphate (R02971, EC 2.7.1.33). Catalysed by type III pantothenate kinase: Za10_1273.
  N-((R)-Pantothenoyl)-L-cysteine => (R)-4'-Phosphopantothenoyl-L-cysteine. ATP + N-((R)-Pantothenoyl)-L-cysteine <=> ADP + (R)-4'-Phosphopantothenoyl-L-cysteine (R04391, EC 2.7.1.33). Catalysed by type III pantothenate kinase: Za10_1273.

## Modules complete in this genome
  Valine/isoleucine biosynthesis, pyruvate => valine / 2-oxobutanoate => isoleucine (M00019)
  Coenzyme A biosynthesis, pantothenate => CoA (M00120)
